Thiamine metabolism in Lactococcus lactis
Subsystem of 1358.1413 (emmamglass/ProbioticsAndWomensHealth), a genome-scale metabolic model of Lactococcus lactis. It holds 9 reactions and 10 genes.
The model file names no subsystems; reactions are grouped by the subsystem or pathway that their identifiers have in BiGG, VMH, KEGG or MetaCyc, so a group may be only a fragment of its pathway.
Identifiers like lls:lilo_1399 are KEGG genes, often of other species, which seem to stand in for this genome's matching genes.

1. 1-Deoxy-D-Xylulose-5-Phosphate Synthase (rxn27845_c), EC 2.2.1.7
   Pyruvate + H+ + Glyceraldehyde3-phosphate → CO2 + 1-deoxy-D-xylulose5-phosphate  (cytosol)
   Genes: lls:lilo_1399 or llk:LLKF_1832

2. Hydroxymethylpyrimidine Kinase (Phosphorylating) (rxn28046_c), EC 2.7.1.49
   Toxopyrimidine + ATP ⇌ ADP + H+ + 4-Amino-5-phosphomethyl-2-methylpyrimidine  (cytosol)
   Genes: llk:LLKF_1329

3. Hydroxymethylpyrimidine Phosphokinase (rxn28109_c), EC 2.7.4.7
   4-Amino-5-phosphomethyl-2-methylpyrimidine + ATP ⇌ 4-Amino-2-methyl-5-diphosphomethylpyrimidine + ADP  (cytosol)
   Genes: llk:LLKF_1329

4. Tmp-Ppase (rxn29006_c), EC 2.5.1.3
   4-Methyl-5--2-phosphoethyl-thiazole + H+ + 4-Amino-2-methyl-5-diphosphomethylpyrimidine ⇌ PPi + Thiamine phosphate  (cytosol)
   Genes: llk:LLKF_1328

5. Rxnqt-4191.D (rxn33098_c), EC 3.1.3.-, 3.1.3.100, 3.1.3.2
   Thiamine phosphate + H2O → Phosphate + Thiamin + H+  (cytosol)
   Genes: llm:llmg_1854 or psuu:Psuf_007680 or llt:CVCAS_1927

6. Thiamine Pyrophosphokinase (rxn32226_c), EC 2.7.6.2
   ATP + Thiamin ⇌ AMP + TPP + H+  (cytosol)
   Genes: llk:LLKF_2017

7. Thiamin Diphosphate Phosphohydrolase (rxn31790_c), EC 3.6.1.15
   H2O + TPP ⇌ Phosphate + H+ + Thiamine phosphate  (cytosol)
   Genes: psuu:Psuf_007680 or llt:CVCAS_1927

8. Thiamin Hydrolase (rxn32104_c), EC 3.5.99.2
   4-Methyl-5--2-hydroxyethyl-thiazole + Toxopyrimidine → H2O + Thiamin  (cytosol)
   Genes: lla:L0228

9. Hydroxyethylthiazole Kinase (rxn31983_c), EC 2.7.1.50
   ATP + 4-Methyl-5--2-hydroxyethyl-thiazole ⇌ ADP + H+ + 4-Methyl-5--2-phosphoethyl-thiazole  (cytosol)
   Genes: lla:L94809